Propanoate metabolism - Pontibacillus sp. ALD_SL1
KEGG pathway pona00640
Organism: Pontibacillus sp. ALD_SL1 (Prokaryotes > Bacteria > Bacilli > Pontibacillus)
Genes are placed on KEGG's reference pathway by orthology. The organism may not use every step.
Only part of this genome's gene assignments is listed here.
Class: Metabolism > Carbohydrate metabolism

[Reactions]
(R)-Methylmalonyl-CoA <=> Succinyl-CoA (R00833, EC 5.4.99.2). Catalysed by methylmalonyl-CoA mutase, N-terminal domain: IMZ31_10885; methylmalonyl-CoA mutase, C-terminal domain: mce (IMZ31_10880).
Oxaloacetate + Propanoyl-CoA <=> 2-Methylcitrate. 2-Methylcitrate + CoA <=> Propanoyl-CoA + Oxaloacetate + H2O (R00931, EC 2.3.3.5). Catalysed by 2-methylcitrate synthase: citZ (IMZ31_14120).
(Z)-But-2-ene-1,2,3-tricarboxylate <=> (2S,3R)-3-Hydroxybutane-1,2,3-tricarboxylate. (2S,3R)-3-Hydroxybutane-1,2,3-tricarboxylate <=> (Z)-But-2-ene-1,2,3-tricarboxylate + H2O (R04425, EC 4.2.1.99). Catalysed by aconitate hydratase A / 2-methylisocitrate dehydratase: acnA (IMZ31_09085).
(2S,3R)-3-Hydroxybutane-1,2,3-tricarboxylate <=> Succinate. (2S,3R)-3-Hydroxybutane-1,2,3-tricarboxylate <=> Pyruvate + Succinate (R00409, EC 4.1.3.30). Catalysed by isocitrate/methylisocitrate lyase: aceA (IMZ31_01685).
Propanoyl phosphate <=> Propanoyl-CoA. Propanoyl-CoA + Orthophosphate <=> Propanoyl phosphate + CoA (R00921, EC 2.3.1.8). Catalysed by phosphate acetyltransferase: pta (IMZ31_17785).
2-Oxobutanoate <=> Propanoyl-CoA. 2-Oxobutanoate + CoA <=> Propanoyl-CoA + Formate (R06987, EC 2.3.1.54). Catalysed by formate C-acetyltransferase: pflB (IMZ31_12220).
Thiamin diphosphate + 2-Oxobutanoate => 2-(alpha-Hydroxypropyl)thiamine diphosphate. 2-Oxobutanoate + Thiamin diphosphate <=> 2-(alpha-Hydroxypropyl)thiamine diphosphate + CO2 (R10996, EC 1.2.4.4). Catalysed by 2-oxoisovalerate dehydrogenase E1 component subunit alpha: IMZ31_12385.
2-(alpha-Hydroxypropyl)thiamine diphosphate + Enzyme N6-(lipoyl)lysine <=> Enzyme N6-(S-propyldihydrolipoyl)lysine + Thiamin diphosphate (R10997, EC 1.2.4.4). Catalysed by 2-oxoisovalerate dehydrogenase E1 component subunit alpha: IMZ31_12385.
Enzyme N6-(dihydrolipoyl)lysine => Enzyme N6-(lipoyl)lysine. Enzyme N6-(dihydrolipoyl)lysine + NAD+ <=> Enzyme N6-(lipoyl)lysine + NADH + H+ (R07618, EC 1.8.1.4). Catalysed by dihydrolipoyl dehydrogenase: lpdA (IMZ31_07705), lpdA (IMZ31_12390).
beta-Alanine <=> 3-Oxopropanoate. beta-Alanine + 2-Oxoglutarate <=> 3-Oxopropanoate + L-Glutamate (R00908, EC 2.6.1.19). Catalysed by 4-aminobutyrate aminotransferase: IMZ31_15835.
Succinate <=> Succinyl-CoA. ATP + Succinate + CoA <=> ADP + Orthophosphate + Succinyl-CoA (R00405, EC 6.2.1.5). Catalysed by succinyl-CoA synthetase alpha subunit: sucD (IMZ31_08460); succinyl-CoA synthetase beta subunit: sucC (IMZ31_08455).
2-Hydroxybutanoic acid <=> 2-Oxobutanoate. 2-Hydroxybutanoic acid + NAD+ <=> 2-Oxobutanoate + NADH + H+ (R01000, EC 1.1.1.27). Catalysed by L-lactate dehydrogenase: IMZ31_12765.
Glycerone phosphate => Methylglyoxal. Glycerone phosphate <=> Methylglyoxal + Orthophosphate (R01016, EC 4.2.3.3). Catalysed by methylglyoxal synthase: mgsA (IMZ31_09995).
(S)-Lactaldehyde <=> Methylglyoxal. (S)-Lactaldehyde + NADP+ <=> Methylglyoxal + NADPH + H+ (R02260, EC 1.1.1.283). Catalysed by methylglyoxal/glyoxal reductase: IMZ31_16185.
